One subsystem of RA8 (SystemsBioinformatics/pub-data), a genome-scale metabolic model of Pseudomonas putida KT2440: 4 reactions and 5 genes.

- hydrogencarbonate + H+ <-> CO2 + H2O in the system. carbonate dehydratase;beta-carbonic anhydrase (EC 4.2.1.1), encoded by PP_0100. PMID 2433278.
- (S)-malate + NAD+ <-> NADH + oxaloacetate + H+ in the system. malate dehydrogenase;malate dehydrogenase (NAD);malate dehydrogenase (NAD-linked) (EC 1.1.1.37), encoded by PP_0654.
- hydrogencarbonate + phosphoenolpyruvate -> oxaloacetate + phosphate in the system. phosphoenolpyruvate carboxylase (EC 4.1.1.31), encoded by PP_1505.
- 2-oxoglutarate + L-alanine <-> L-glutamate + pyruvate in the system. alanine:2-oxoglutarate aminotransferase;alanine aminotransferase;L-alanine:2-oxoglutarate aminotransferase;alanine transaminase;glutamatemdashpyruvate aminotransferase (EC 2.6.1.2), encoded by PP_0817 or PP_1872.

Subsystem: C4 photosynthetic carbon assimilation cycle, NAD-ME type